One subsystem of C_acetobutylicum (DriesClose/Validation-PaRMMoSaHN), a genome-scale metabolic model of an organism or community that the file does not name: 5 reactions and 2 genes.

1. ATP:thymidine 5'-phosphotransferase, EC 2.7.1.145, 2.7.1.21, 2.7.1.75
   ATP + Thymidine → H+ + ADP + dTMP  (cytosol)
   Genes: BCPNCO_14775

2. TMDSf, EC 2.1.1.45
   5-10-Methylenetetrahydrofolate + dUMP + FMNH2 ⇌ H+ + FMN + Tetrahydrofolate + dTMP  (cytosol)
   Genes: BCPNCO_15345

3. ATP:deoxyuridine 5'-phosphotransferase, EC 2.7.1.145, 2.7.1.21, 2.7.1.75
   ATP + Deoxyuridine → H+ + ADP + dUMP  (cytosol)
   Genes: BCPNCO_14775

4. 5,10-Methylenetetrahydrofolate:dUMP C-methyltransferase, EC 2.1.1.45
   5-10-Methylenetetrahydrofolate + dUMP → Dihydrofolate + dTMP  (cytosol)
   Genes: BCPNCO_15345

5. ATP:5-fluorodeoxyuridine 5'-phosphotransferase, EC 2.7.1.145, 2.7.1.21, 2.7.1.75
   ATP + Floxuridine → ADP + 5-Fluorodeoxyuridine monophosphate  (cytosol)
   Genes: BCPNCO_14775

Genes: BCPNCO_14775, BCPNCO_15345

Subsystem: pyrimidine deoxyribonucleosides salvage